Model Exported from COBRA Toolbox (emilpaulitz/PCM): MetaCyc:nitrogen remobilization from senescing leaves
Organism: Arabidopsis thaliana
4 reactions and 28 genes.

reaction | equation | compartment | EC | gene rule | PMID
ATP:pyruvate,phosphate phosphotransferase | Adenosine 5-triphosphate + Orthophosphate + Pyruvate → Diphosphate, Pyrophosphate + Adenosine 5-monophosphate + Phosphoenolpyruvate + H+, proton | chloroplast | 2.7.9.1 | lcl_NC_003075.7_prot_NP_001031647.1_2537 or lcl_NC_003075.7_prot_NP_001078395.1_2533 or lcl_NC_003075.7_prot_NP_001078396.1_2531 or lcl_NC_003075.7_prot_NP_001118987.1_2532 or lcl_NC_003075.7_prot_NP_001328869.1_2536 or lcl_NC_003075.7_prot_NP_193288.2_2535 or lcl_NC_003075.7_prot_NP_849391.2_2534 | -
L-glutamate:ferredoxin oxidoreductase (transaminating) | alpha-Ketoglutarate, 2-Oxoglutarate + Glutamine + 2 H+, proton + 2 Reduced ferredoxin → 2 Glutamate + 2 Oxidized ferredoxin | chloroplast | 1.4.7.1 | GLU2 or GLU1 or GLT1 or lcl_NC_003071.7_prot_NP_181655.1_6232 or lcl_NC_003076.8_prot_NP_001190529.1_8283 or lcl_NC_003076.8_prot_NP_001190530.1_8284 or lcl_NC_003076.8_prot_NP_200158.2_8282 or lcl_NC_003076.8_prot_NP_568134.1_584 or lcl_NC_003076.8_prot_NP_850763.1_583 | -
acetyl-CoA:oxaloacetate C-acetyltransferase (thioester-hydrolysing) | H2O, water + [FA0705] CoA 2:0 [Acetyl coenzyme A] + Oxaloacetate → CoA + H+, proton + Citrate | chloroplast | 2.3.3.1, 2.3.3.3, 2.3.3.5, 2.3.3.16 | lcl_NC_003071.7_prot_NP_001324514.1_6856 or lcl_NC_003071.7_prot_NP_001324515.1_6858 or lcl_NC_003071.7_prot_NP_566016.1_6859 or lcl_NC_003071.7_prot_NP_850415.1_6857 or lcl_NC_003074.8_prot_NP_001327512.1_8822 or lcl_NC_003074.8_prot_NP_001327513.1_8820 or lcl_NC_003074.8_prot_NP_191569.2_8821 | -
citrate hydro-lyase (cis-aconitate-forming) | Citrate ⇌ H2O, water + cis-Aconitate | chloroplast | 4.2.1.3 | ACO3 or lcl_NC_003071.7_prot_NP_178634.2_811 or lcl_NC_003075.7_prot_NP_001119125.1_6659 or lcl_NC_003075.7_prot_NP_195308.1_6658 or lcl_NC_003075.7_prot_NP_567763.2_4873 | -

Genes: GLU2, GLU1, GLT1, lcl_NC_003071.7_prot_NP_181655.1_6232, lcl_NC_003076.8_prot_NP_001190529.1_8283, lcl_NC_003076.8_prot_NP_001190530.1_8284, lcl_NC_003076.8_prot_NP_200158.2_8282, lcl_NC_003076.8_prot_NP_568134.1_584, lcl_NC_003076.8_prot_NP_850763.1_583, lcl_NC_003075.7_prot_NP_001031647.1_2537, lcl_NC_003075.7_prot_NP_001078395.1_2533, lcl_NC_003075.7_prot_NP_001078396.1_2531, lcl_NC_003075.7_prot_NP_001118987.1_2532, lcl_NC_003075.7_prot_NP_001328869.1_2536, lcl_NC_003075.7_prot_NP_193288.2_2535, lcl_NC_003075.7_prot_NP_849391.2_2534, lcl_NC_003071.7_prot_NP_001324514.1_6856, lcl_NC_003071.7_prot_NP_001324515.1_6858, lcl_NC_003071.7_prot_NP_566016.1_6859, lcl_NC_003071.7_prot_NP_850415.1_6857, lcl_NC_003074.8_prot_NP_001327512.1_8822, lcl_NC_003074.8_prot_NP_001327513.1_8820, lcl_NC_003074.8_prot_NP_191569.2_8821, ACO3, lcl_NC_003071.7_prot_NP_178634.2_811, lcl_NC_003075.7_prot_NP_001119125.1_6659, lcl_NC_003075.7_prot_NP_195308.1_6658, lcl_NC_003075.7_prot_NP_567763.2_4873